# Phenylalanine metabolism - Rhodococcus sp. NyZ502
KEGG pathway rhny00360
Organism: Rhodococcus sp. NyZ502 (Prokaryotes > Bacteria > Actinomycetota > Rhodococcus)
Genes are placed on KEGG's reference pathway by orthology. The organism may not use every step.
Only part of this genome's gene assignments is listed here.
Class: Metabolism > Amino acid metabolism

[Reactions]
- trans-2,3-Dihydroxycinnamate => 2-Hydroxy-6-ketononatrienedioate. trans-2,3-Dihydroxycinnamate + Oxygen <=> 2-Hydroxy-6-ketononatrienedioate (R06788, EC 1.13.11.16). Catalysed by 2,3-dihydroxyphenylpropionate 1,2-dioxygenase: ACBG85_01845.
- 2-Hydroxy-6-ketononatrienedioate => 2-Hydroxy-2,4-pentadienoate. 2-Hydroxy-6-ketononatrienedioate + H2O <=> 2-Hydroxy-2,4-pentadienoate + Fumarate (R06789, EC 3.7.1.14). Catalysed by 2-hydroxy-6-oxonona-2,4-dienedioate hydrolase: ACBG85_01850.
- 4-Hydroxy-2-oxopentanoate => Acetaldehyde. Acetaldehyde + Pyruvate <=> 4-Hydroxy-2-oxopentanoate (R00750, EC 4.1.3.39). Catalysed by 4-hydroxy 2-oxovalerate aldolase: dmpG (ACBG85_04080), dmpG (ACBG85_27640).
- Phenylacetic acid => Phenylacetyl-CoA. ATP + Phenylacetic acid + CoA <=> AMP + Diphosphate + Phenylacetyl-CoA (R02539, EC 6.2.1.30). Catalysed by phenylacetate-CoA ligase: paaK (ACBG85_26455).
- Phenylacetyl-CoA => 2-(1,2-Epoxy-1,2-dihydrophenyl)acetyl-CoA. Phenylacetyl-CoA + Oxygen + NADPH + H+ <=> 2-(1,2-Epoxy-1,2-dihydrophenyl)acetyl-CoA + H2O + NADP+ (R09838, EC 1.14.13.149). Catalysed by ring-1,2-phenylacetyl-CoA epoxidase subunit PaaA: paaA (ACBG85_26480); ring-1,2-phenylacetyl-CoA epoxidase subunit PaaB: paaB (ACBG85_26475); ring-1,2-phenylacetyl-CoA epoxidase subunit PaaC: paaC (ACBG85_26470); ring-1,2-phenylacetyl-CoA epoxidase subunit PaaD: paaD (ACBG85_26465); ring-1,2-phenylacetyl-CoA epoxidase subunit PaaE: paaE (ACBG85_26460).
- 3-(2,3-Dihydroxyphenyl)propanoate => 2-Hydroxy-6-oxonona-2,4-diene-1,9-dioate. 3-(2,3-Dihydroxyphenyl)propanoate + Oxygen <=> 2-Hydroxy-6-oxonona-2,4-diene-1,9-dioate (R04376, EC 1.13.11.16). Catalysed by 2,3-dihydroxyphenylpropionate 1,2-dioxygenase: ACBG85_01845.
- 2-Hydroxy-6-oxonona-2,4-diene-1,9-dioate => Succinate + 2-Hydroxy-2,4-pentadienoate. 2-Hydroxy-2,4-pentadienoate + Succinate <=> 2-Hydroxy-6-oxonona-2,4-diene-1,9-dioate + H2O (R02603, EC 3.7.1.14). Catalysed by 2-hydroxy-6-oxonona-2,4-dienedioate hydrolase: ACBG85_01850.
- Phenylacetyl-CoA => Phenylacetic acid. Phenylacetyl-CoA + H2O <=> Phenylacetic acid + CoA (R09840, EC 3.1.2.-). Catalysed by acyl-CoA thioesterase: paaI (ACBG85_26515).
- 2-Phenylacetamide => Phenylacetic acid. 2-Phenylacetamide + H2O <=> Phenylacetic acid + Ammonia (R02540, EC 3.5.1.4). Catalysed by amidase: ACBG85_17570.
- L-Phenylalanine => 2-Phenylacetamide. L-Phenylalanine + Oxygen <=> 2-Phenylacetamide + CO2 (R00698, EC 1.11.1.21). Catalysed by catalase-peroxidase: katG (ACBG85_06090).
